# Biosynthesis of cofactors - Thermobispora bispora (part 1 of 2)
KEGG pathway tbi01240
Organism: Thermobispora bispora (Prokaryotes > Bacteria > Actinomycetota > Thermobispora)
Genes are placed on KEGG's reference pathway by orthology. The organism may not use every step.
Class: Pathway map

[Cobalamin biosynthesis, cobyrinate a,c-diamide => cobalamin (module M00122, complete in this genome)]
1. Cob(II)yrinate a,c diamide => Adenosyl cobyrinate a,c diamide. 2 ATP + 2 Cob(II)yrinate a,c diamide + [Reduced NADPH---hemoprotein reductase] <=> 2 Triphosphate + 2 Adenosyl cobyrinate a,c diamide + [Oxidized NADPH---hemoprotein reductase] (R12184, EC 2.5.1.17). Catalysed by cob(I)alamin adenosyltransferase: Tbis_0903; cob(I)alamin adenosyltransferase: Tbis_2490.
2. Adenosyl cobyrinate a,c diamide => Adenosyl cobyrinate hexaamide. Adenosyl cobyrinate a,c diamide + 4 L-Glutamine + 4 ATP + 4 H2O <=> Adenosyl cobyrinate hexaamide + 4 L-Glutamate + 4 Orthophosphate + 4 ADP (R05225, EC 6.3.5.10). Catalysed by adenosylcobyric acid synthase: Tbis_2446.
3. Adenosyl cobyrinate hexaamide => Adenosyl cobinamide. ATP + Adenosyl cobyrinate hexaamide + (R)-1-Aminopropan-2-ol <=> ADP + Orthophosphate + Adenosyl cobinamide (R07302, EC 6.3.1.10). Catalysed by adenosylcobinamide-phosphate synthase: Tbis_2576.
4. Adenosyl cobinamide => Adenosyl cobinamide phosphate. Adenosyl cobinamide + ATP <=> Adenosyl cobinamide phosphate + ADP (R05221, EC 2.7.1.156). Catalysed by adenosylcobinamide kinase / adenosylcobinamide-phosphate guanylyltransferase: Tbis_1276. Alternatively: Adenosyl cobinamide + GTP <=> Adenosyl cobinamide phosphate + GDP (R06558, EC 2.7.1.156). Catalysed by adenosylcobinamide kinase / adenosylcobinamide-phosphate guanylyltransferase: Tbis_1276.
- Alternative to steps 3-4: Adenosyl cobyrinate hexaamide => Adenosyl cobinamide phosphate. Adenosyl cobyrinate hexaamide + D-1-Aminopropan-2-ol O-phosphate + ATP <=> Adenosyl cobinamide phosphate + ADP + Orthophosphate (R06529, EC 6.3.1.10). Catalysed by adenosylcobinamide-phosphate synthase: Tbis_2576.
5. Adenosyl cobinamide phosphate => Adenosine-GDP-cobinamide. Adenosyl cobinamide phosphate + GTP <=> Adenosine-GDP-cobinamide + Diphosphate (R05222, EC 2.7.7.62). Catalysed by adenosylcobinamide kinase / adenosylcobinamide-phosphate guanylyltransferase: Tbis_1276.
6. New starting compound: Dimethylbenzimidazole => N1-(5-Phospho-alpha-D-ribosyl)-5,6-dimethylbenzimidazole. Nicotinate D-ribonucleotide + Dimethylbenzimidazole <=> Nicotinate + N1-(5-Phospho-alpha-D-ribosyl)-5,6-dimethylbenzimidazole + H+ (R04148, EC 2.4.2.21). Catalysed by nicotinate-nucleotide--dimethylbenzimidazole phosphoribosyltransferase: Tbis_2562.
7. N1-(5-Phospho-alpha-D-ribosyl)-5,6-dimethylbenzimidazole => alpha-Ribazole. N1-(5-Phospho-alpha-D-ribosyl)-5,6-dimethylbenzimidazole + H2O <=> alpha-Ribazole + Orthophosphate (R04594, EC 3.1.3.73). Catalysed by ribonuclease H / adenosylcobalamin/alpha-ribazole phosphatase: Tbis_2311.
8. Adenosine-GDP-cobinamide + alpha-Ribazole => Cobamide coenzyme. Cobamide coenzyme + GMP <=> Adenosine-GDP-cobinamide + alpha-Ribazole (R05223, EC 2.7.8.26). Catalysed by adenosylcobinamide-GDP ribazoletransferase: Tbis_1275.

[Heme biosynthesis, bacteria, glutamyl-tRNA => coproporphyrin III => heme (module M00926, complete in this genome)]
1. L-Glutamyl-tRNA(Glu) => (S)-4-Amino-5-oxopentanoate. L-Glutamyl-tRNA(Glu) + NADPH + H+ <=> (S)-4-Amino-5-oxopentanoate + tRNA(Glu) + NADP+ (R04109, EC 1.2.1.70). Catalysed by glutamyl-tRNA reductase: Tbis_0261.
2. (S)-4-Amino-5-oxopentanoate => 5-Aminolevulinate. 5-Aminolevulinate <=> (S)-4-Amino-5-oxopentanoate (R02272, EC 5.4.3.8). Catalysed by glutamate-1-semialdehyde 2,1-aminomutase: Tbis_0266.
3. 5-Aminolevulinate => Porphobilinogen. 2 5-Aminolevulinate <=> Porphobilinogen + 2 H2O (R00036, EC 4.2.1.24). Catalysed by porphobilinogen synthase: Tbis_0264.
4. Porphobilinogen => Hydroxymethylbilane. 4 Porphobilinogen + H2O <=> Hydroxymethylbilane + 4 Ammonia (R00084, EC 2.5.1.61). Catalysed by hydroxymethylbilane synthase: Tbis_0262.
5. Hydroxymethylbilane => Uroporphyrinogen III. Hydroxymethylbilane <=> Uroporphyrinogen III + H2O (R03165, EC 4.2.1.75). Catalysed by uroporphyrinogen III methyltransferase / synthase: Tbis_0263.
6. Uroporphyrinogen III => Coproporphyrinogen III. Uroporphyrinogen III <=> Coproporphyrinogen III + 4 CO2 (R03197, EC 4.1.1.37). Catalysed by uroporphyrinogen decarboxylase: Tbis_2264.
7. Coproporphyrinogen III => Coproporphyrin III. Coproporphyrinogen III + 3 Oxygen <=> Coproporphyrin III + 3 Hydrogen peroxide (R04178, EC 1.3.3.15). Catalysed by protoporphyrinogen/coproporphyrinogen III oxidase: Tbis_2262.
8. Coproporphyrin III => Fe-coproporphyrin III. Fe-coproporphyrin III + 2 H+ <=> Coproporphyrin III + Fe2+ (R11329, EC 4.99.1.9). Catalysed by protoporphyrin/coproporphyrin ferrochelatase: Tbis_2301.
9. Fe-coproporphyrin III => Heme. Fe-coproporphyrin III + 2 Hydrogen peroxide <=> Heme + 2 CO2 + 4 H2O (R11522, EC 1.3.98.5). Catalysed by hydrogen peroxide-dependent heme synthase: Tbis_2261.

[Siroheme biosynthesis, glutamyl-tRNA => siroheme (module M00846, complete in this genome)]
1. L-Glutamyl-tRNA(Glu) => (S)-4-Amino-5-oxopentanoate. Reaction R04109 (Tbis_0261), as in step 1 of module M00926.
2. (S)-4-Amino-5-oxopentanoate => 5-Aminolevulinate. Reaction R02272 (Tbis_0266), as in step 2 of module M00926.
3. 5-Aminolevulinate => Porphobilinogen. Reaction R00036 (Tbis_0264), as in step 3 of module M00926.
4. Porphobilinogen => Hydroxymethylbilane. Reaction R00084 (Tbis_0262), as in step 4 of module M00926.
5. Hydroxymethylbilane => Uroporphyrinogen III. Reaction R03165 (Tbis_0263), as in step 5 of module M00926.
6. Uroporphyrinogen III => Precorrin 2. 2 S-Adenosyl-L-methionine + Uroporphyrinogen III <=> 2 S-Adenosyl-L-homocysteine + Precorrin 2 (R03194, EC 2.1.1.107). Catalysed by uroporphyrin-III C-methyltransferase / precorrin-2 dehydrogenase / sirohydrochlorin ferrochelatase: Tbis_2561; uroporphyrinogen III methyltransferase / synthase: Tbis_0263.
7. Precorrin 2 => Sirohydrochlorin. Precorrin 2 + NAD+ <=> Sirohydrochlorin + NADH + H+ (R03947, EC 1.3.1.76). Catalysed by uroporphyrin-III C-methyltransferase / precorrin-2 dehydrogenase / sirohydrochlorin ferrochelatase: Tbis_2561.
8. Sirohydrochlorin => Siroheme. Siroheme + 2 H+ <=> Fe2+ + Sirohydrochlorin (R02864, EC 4.99.1.4). Catalysed by uroporphyrin-III C-methyltransferase / precorrin-2 dehydrogenase / sirohydrochlorin ferrochelatase: Tbis_2561.

[Pyrimidine ribonucleotide biosynthesis, UMP => UDP/UTP,CDP/CTP (module M00052, complete in this genome)]
1. UMP <=> UDP. ATP + UMP <=> ADP + UDP (R00158, EC 2.7.4.22). Catalysed by uridylate kinase: Tbis_0996.
2. UDP <=> UTP. ATP + UDP <=> ADP + UTP (R00156, EC 2.7.4.6). Catalysed by nucleoside-diphosphate kinase: Tbis_2469.
3. UTP => CTP. ATP + UTP + Ammonia <=> ADP + Orthophosphate + CTP (R00571, EC 6.3.4.2). Catalysed by CTP synthase: Tbis_1487. Alternatively: ATP + UTP + L-Glutamine + H2O <=> ADP + Orthophosphate + CTP + L-Glutamate (R00573, EC 6.3.4.2). Catalysed by CTP synthase: Tbis_1487.
4. CTP <=> CDP. ATP + CDP <=> ADP + CTP (R00570, EC 2.7.4.6). Catalysed by nucleoside-diphosphate kinase: Tbis_2469.

[NAD biosynthesis, aspartate => quinolinate => NAD (module M00115, complete in this genome)]
1. L-Aspartate => Iminoaspartate. L-Aspartate + Oxygen <=> Iminoaspartate + Hydrogen peroxide (R00481, EC 1.4.3.16). Catalysed by L-aspartate oxidase: Tbis_3424.
2. Iminoaspartate => Quinolinate. Quinolinate + 2 H2O + Orthophosphate <=> Iminoaspartate + Glycerone phosphate (R04292, EC 2.5.1.72). Catalysed by quinolinate synthase: Tbis_1284.
3. Quinolinate => Nicotinate D-ribonucleotide. Nicotinate D-ribonucleotide + Diphosphate + CO2 <=> Quinolinate + 5-Phospho-alpha-D-ribose 1-diphosphate (R03348, EC 2.4.2.19). Catalysed by nicotinate-nucleotide pyrophosphorylase (carboxylating): Tbis_3424.
4. Nicotinate D-ribonucleotide => Deamino-NAD+. ATP + Nicotinate D-ribonucleotide <=> Diphosphate + Deamino-NAD+ (R03005, EC 2.7.7.18). Catalysed by nicotinate-nucleotide adenylyltransferase: Tbis_2453.
5. Deamino-NAD+ => NAD+. ATP + Deamino-NAD+ + L-Glutamine + H2O <=> AMP + Diphosphate + NAD+ + L-Glutamate (R00257, EC 6.3.5.1). Catalysed by NAD+ synthase (glutamine-hydrolysing): Tbis_1253.

[Coenzyme A biosynthesis, pantothenate => CoA (module M00120, complete in this genome)]
1. Pantothenate => D-4'-Phosphopantothenate. ATP + Pantothenate <=> ADP + D-4'-Phosphopantothenate (R03018, EC 2.7.1.33). Catalysed by type I pantothenate kinase: Tbis_0606; type III pantothenate kinase: Tbis_3423.
2. D-4'-Phosphopantothenate => (R)-4'-Phosphopantothenoyl-L-cysteine. CTP + D-4'-Phosphopantothenate + L-Cysteine <=> CMP + Diphosphate + (R)-4'-Phosphopantothenoyl-L-cysteine (R04231, EC 6.3.2.5). Catalysed by phosphopantothenoylcysteine decarboxylase / phosphopantothenate---cysteine ligase: Tbis_1362.
3. (R)-4'-Phosphopantothenoyl-L-cysteine => Pantetheine 4'-phosphate. (R)-4'-Phosphopantothenoyl-L-cysteine <=> Pantetheine 4'-phosphate + CO2 (R03269, EC 4.1.1.36). Catalysed by phosphopantothenoylcysteine decarboxylase / phosphopantothenate---cysteine ligase: Tbis_1362.
4. Pantetheine 4'-phosphate => Dephospho-CoA. ATP + Pantetheine 4'-phosphate <=> Diphosphate + Dephospho-CoA (R03035, EC 2.7.7.3). Catalysed by pantetheine-phosphate adenylyltransferase: Tbis_2783.
5. Dephospho-CoA => CoA. ATP + Dephospho-CoA <=> ADP + CoA (R00130, EC 2.7.1.24). Catalysed by dephospho-CoA kinase: Tbis_1479.

[Adenine ribonucleotide biosynthesis, IMP => ADP,ATP (module M00049, complete in this genome)]
1. IMP => N6-(1,2-Dicarboxyethyl)-AMP. GTP + IMP + L-Aspartate <=> GDP + Orthophosphate + N6-(1,2-Dicarboxyethyl)-AMP (R01135, EC 6.3.4.4). Catalysed by adenylosuccinate synthase: Tbis_0176.
2. N6-(1,2-Dicarboxyethyl)-AMP => AMP. N6-(1,2-Dicarboxyethyl)-AMP <=> Fumarate + AMP (R01083, EC 4.3.2.2). Catalysed by adenylosuccinate lyase: Tbis_1783.
3. AMP => ADP. ATP + AMP <=> 2 ADP (R00127, EC 2.7.4.3). Catalysed by adenylate kinase: Tbis_0583.
4. ADP => ATP. ATP + NDP <=> ADP + Nucleoside triphosphate (R00331, EC 2.7.4.6). Catalysed by nucleoside-diphosphate kinase: Tbis_2469.

[Lipoic acid biosynthesis, plants and bacteria, octanoyl-ACP => dihydrolipoyl-E2/H (module M00881, complete in this genome)]
1. Octanoyl-[acp] => [Lipoyl-carrier protein E2]-N6-octanoyl-L-lysine. Octanoyl-[acp] + Lipoyl-carrier protein E2 <=> [Lipoyl-carrier protein E2]-N6-octanoyl-L-lysine + Acyl-carrier protein (R12427, EC 2.3.1.181). Catalysed by lipoyl(octanoyl) transferase: Tbis_0368, Tbis_1267.
2. [Lipoyl-carrier protein E2]-N6-octanoyl-L-lysine => Enzyme N6-(dihydrolipoyl)lysine. [Lipoyl-carrier protein E2]-N6-octanoyl-L-lysine + [Fe-S] cluster scaffold protein carrying a [4Fe-4S]2+ cluster + 2 S-Adenosyl-L-methionine + 2 Reduced [2Fe-2S] ferredoxin + 8 H+ <=> Enzyme N6-(dihydrolipoyl)lysine + [Fe-S] cluster scaffold protein + 2 Hydrogen sulfide + 4 Fe2+ + 2 L-Methionine + 2 5'-Deoxyadenosine + 2 Oxidized [2Fe-2S] ferredoxin (R12423, EC 2.8.1.8). Catalysed by lipoyl synthase: Tbis_1266.
3. From the substrate of step 1: Octanoyl-[acp] => [Glycine cleavage system H]-N6-octanoyl-L-lysine. Octanoyl-[acp] + Glycine cleavage system H <=> [Glycine cleavage system H]-N6-octanoyl-L-lysine + Acyl-carrier protein (R12428, EC 2.3.1.181). Catalysed by lipoyl(octanoyl) transferase: Tbis_0368, Tbis_1267.
4. [Glycine cleavage system H]-N6-octanoyl-L-lysine => Dihydrolipoylprotein. [Glycine cleavage system H]-N6-octanoyl-L-lysine + [Fe-S] cluster scaffold protein carrying a [4Fe-4S]2+ cluster + 2 S-Adenosyl-L-methionine + 2 Reduced [2Fe-2S] ferredoxin + 8 H+ <=> Dihydrolipoylprotein + [Fe-S] cluster scaffold protein + 2 Hydrogen sulfide + 4 Fe2+ + 2 L-Methionine + 2 5'-Deoxyadenosine + 2 Oxidized [2Fe-2S] ferredoxin (R12424, EC 2.8.1.8). Catalysed by lipoyl synthase: Tbis_1266.

[Cobalamin biosynthesis, aerobic, uroporphyrinogen III => precorrin 2 => cobyrinate a,c-diamide (module M00925, partly present)]
1. Uroporphyrinogen III => Precorrin 2. Reaction R03194 (Tbis_2561, Tbis_0263), as in step 6 of module M00846.
2. Precorrin 2 => Precorrin 3A. S-Adenosyl-L-methionine + Precorrin 2 <=> S-Adenosyl-L-homocysteine + Precorrin 3A + H+ (R03948, EC 2.1.1.130). Catalysed by precorrin-2 C20-methyltransferase / precorrin-3B C17-methyltransferase: Tbis_2496.
3. Precorrin 3A => Precorrin 3B. Precorrin 3A + Oxygen + NADH + H+ <=> Precorrin 3B + NAD+ + H2O (R05217, EC 1.14.13.83). Catalysed by precorrin-3B synthase: Tbis_2494.
4. Precorrin 3B => Precorrin 4. S-Adenosyl-L-methionine + Precorrin 3B <=> S-Adenosyl-L-homocysteine + Precorrin 4 (R05180, EC 2.1.1.131). Catalysed by precorrin-2 C20-methyltransferase / precorrin-3B C17-methyltransferase: Tbis_2496.
5. Precorrin 4 => Precorrin 5. S-Adenosyl-L-methionine + Precorrin 4 <=> S-Adenosyl-L-homocysteine + Precorrin 5 (R05181, EC 2.1.1.133). Catalysed by precorrin-4/cobalt-precorrin-4 C11-methyltransferase: Tbis_2501.
6. Precorrin 5 => Precorrin 6X. Precorrin 6X + Acetate + S-Adenosyl-L-homocysteine <=> Precorrin 5 + S-Adenosyl-L-methionine + H2O (R05219, EC 2.1.1.152). Catalysed by precorrin-6A synthase: Tbis_2504.
7. Precorrin 6X => Precorrin 6Y. Precorrin 6Y + NADP+ <=> Precorrin 6X + NADPH + H+ (R05150, EC 1.3.1.54). Catalysed by precorrin-6A/cobalt-precorrin-6A reductase: Tbis_2500.
8. Precorrin 6Y => Precorrin 8X. 2 S-Adenosyl-L-methionine + Precorrin 6Y <=> 2 S-Adenosyl-L-homocysteine + Precorrin 8X + CO2 (R05149, EC 2.1.1.132). Catalysed by precorrin-6B C5,15-methyltransferase / cobalt-precorrin-6B C5,C15-methyltransferase: Tbis_2502.
9. Precorrin 8X <=> Hydrogenobyrinate (R05177, EC 5.4.99.61). Catalysed by precorrin-8X/cobalt-precorrin-8 methylmutase: Tbis_2493.
10. Hydrogenobyrinate => Hydrogenobyrinate a,c diamide. Hydrogenobyrinate + 2 L-Glutamine + 2 ATP + 2 H2O <=> Hydrogenobyrinate a,c diamide + 2 Orthophosphate + 2 L-Glutamate + 2 ADP (R05224, EC 6.3.5.9). Catalysed by cobyrinic acid a,c-diamide synthase: Tbis_2491, Tbis_3370.
11. Hydrogenobyrinate a,c diamide => Cob(II)yrinate a,c diamide. Hydrogenobyrinate a,c diamide + Cobalt ion + ATP + H2O <=> Cob(II)yrinate a,c diamide + Orthophosphate + ADP + H+ (R05227, EC 6.6.1.2). Catalysed by cobaltochelatase CobN: Tbis_2495.

[Heme biosynthesis, plants and bacteria, glutamate => heme (module M00121, partly present)]
1. L-Glutamate => L-Glutamyl-tRNA(Glu). tRNA(Glu) + L-Glutamate + ATP <=> L-Glutamyl-tRNA(Glu) + Diphosphate + AMP (R05578, EC 6.1.1.17). Catalysed by glutamyl-tRNA synthetase: Tbis_2805.
2. L-Glutamyl-tRNA(Glu) => (S)-4-Amino-5-oxopentanoate. Reaction R04109 (Tbis_0261), as in step 1 of module M00926.
3. (S)-4-Amino-5-oxopentanoate => 5-Aminolevulinate. Reaction R02272 (Tbis_0266), as in step 2 of module M00926.
4. 5-Aminolevulinate => Porphobilinogen. Reaction R00036 (Tbis_0264), as in step 3 of module M00926.
5. Porphobilinogen => Hydroxymethylbilane. Reaction R00084 (Tbis_0262), as in step 4 of module M00926.
6. Hydroxymethylbilane => Uroporphyrinogen III. Reaction R03165 (Tbis_0263), as in step 5 of module M00926.
7. Uroporphyrinogen III => Coproporphyrinogen III. Reaction R03197 (Tbis_2264), as in step 6 of module M00926.
8. Coproporphyrinogen III => Protoporphyrinogen IX. Reaction R03220 or R06895. No gene is listed for this step.
9. Protoporphyrinogen IX => Protoporphyrin. Protoporphyrinogen IX + 3 Oxygen <=> Protoporphyrin + 3 Hydrogen peroxide (R03222, EC 1.3.3.4). Catalysed by protoporphyrinogen/coproporphyrinogen III oxidase: Tbis_2262.
10. Protoporphyrin => Heme. Protoporphyrin + Fe2+ <=> Heme + 2 H+ (R00310, EC 4.98.1.1). Catalysed by protoporphyrin/coproporphyrin ferrochelatase: Tbis_2301.

[Riboflavin biosynthesis, plants and bacteria, GTP => riboflavin/FMN/FAD (module M00125, partly present)]
1. GTP => 2,5-Diamino-6-(5-phospho-D-ribosylamino)pyrimidin-4(3H)-one. GTP + 4 H2O <=> Formate + 2,5-Diamino-6-(5-phospho-D-ribosylamino)pyrimidin-4(3H)-one + 2 Orthophosphate (R00425, EC 3.5.4.25). Catalysed by 3,4-dihydroxy 2-butanone 4-phosphate synthase / GTP cyclohydrolase II: Tbis_1374.
2. 2,5-Diamino-6-(5-phospho-D-ribosylamino)pyrimidin-4(3H)-one => 5-Amino-6-(5'-phosphoribosylamino)uracil. 2,5-Diamino-6-(5-phospho-D-ribosylamino)pyrimidin-4(3H)-one + H2O <=> 5-Amino-6-(5'-phosphoribosylamino)uracil + Ammonia (R03459, EC 3.5.4.26). Catalysed by diaminohydroxyphosphoribosylaminopyrimidine deaminase / 5-amino-6-(5-phosphoribosylamino)uracil reductase: Tbis_1371.
3. 5-Amino-6-(5'-phosphoribosylamino)uracil => 5-Amino-6-(5'-phospho-D-ribitylamino)uracil. 5-Amino-6-(5'-phospho-D-ribitylamino)uracil + NADP+ <=> 5-Amino-6-(5'-phosphoribosylamino)uracil + NADPH + H+ (R03458, EC 1.1.1.193). Catalysed by diaminohydroxyphosphoribosylaminopyrimidine deaminase / 5-amino-6-(5-phosphoribosylamino)uracil reductase: Tbis_1371.
4. 5-Amino-6-(5'-phospho-D-ribitylamino)uracil => 5-Amino-6-(1-D-ribitylamino)uracil. Reaction R07280. No gene is listed for this step.
5. New starting compound: D-Ribulose 5-phosphate => L-3,4-Dihydroxybutan-2-one 4-phosphate. D-Ribulose 5-phosphate <=> L-3,4-Dihydroxybutan-2-one 4-phosphate + Formate (R07281, EC 4.1.99.12). Catalysed by 3,4-dihydroxy 2-butanone 4-phosphate synthase / GTP cyclohydrolase II: Tbis_1374.
6. 5-Amino-6-(1-D-ribitylamino)uracil + L-3,4-Dihydroxybutan-2-one 4-phosphate => 6,7-Dimethyl-8-(D-ribityl)lumazine. 5-Amino-6-(1-D-ribitylamino)uracil + L-3,4-Dihydroxybutan-2-one 4-phosphate <=> 6,7-Dimethyl-8-(D-ribityl)lumazine + 2 H2O + Orthophosphate (R04457, EC 2.5.1.78). Catalysed by 6,7-dimethyl-8-ribityllumazine synthase: Tbis_1375.
7. 6,7-Dimethyl-8-(D-ribityl)lumazine => Riboflavin. 2 6,7-Dimethyl-8-(D-ribityl)lumazine <=> Riboflavin + 5-Amino-6-(1-D-ribitylamino)uracil (R00066, EC 2.5.1.9). Catalysed by riboflavin synthase: Tbis_1372.
8. Riboflavin => FMN. ATP + Riboflavin <=> ADP + FMN (R00549, EC 2.7.1.26). Catalysed by riboflavin kinase / FMN adenylyltransferase: Tbis_1066.
9. FMN => FAD. ATP + FMN <=> Diphosphate + FAD (R00161, EC 2.7.7.2). Catalysed by riboflavin kinase / FMN adenylyltransferase: Tbis_1066.

[De novo pyrimidine biosynthesis, glutamine (+ PRPP) => UMP (module M00051, partly present)]
1. L-Glutamine => Carbamoyl phosphate. 2 ATP + L-Glutamine + HCO3- + H2O <=> 2 ADP + Orthophosphate + L-Glutamate + Carbamoyl phosphate (R00575, EC 6.3.5.5). Catalysed by carbamoyl-phosphate synthase large subunit: Tbis_1355; carbamoyl-phosphate synthase small subunit: Tbis_1354.
2. Carbamoyl phosphate => N-Carbamoyl-L-aspartate. Carbamoyl phosphate + L-Aspartate <=> Orthophosphate + N-Carbamoyl-L-aspartate (R01397, EC 2.1.3.2). Catalysed by aspartate carbamoyltransferase catalytic subunit: Tbis_1352.
3. N-Carbamoyl-L-aspartate => (S)-Dihydroorotate. (S)-Dihydroorotate + H2O <=> N-Carbamoyl-L-aspartate (R01993, EC 3.5.2.3). Catalysed by dihydroorotase: Tbis_1353.
4. (S)-Dihydroorotate => Orotate. (S)-Dihydroorotate + Quinone <=> Orotate + Hydroquinone (R01868, EC 1.3.5.2). Catalysed by dihydroorotate dehydrogenase: Tbis_3359. Alternatively: (S)-Dihydroorotate + NAD+ <=> Orotate + H+ + NADH (R01869, EC 1.3.1.14). Catalysed by dihydroorotate dehydrogenase electron transfer subunit: Tbis_1356; dihydroorotate dehydrogenase (NAD+) catalytic subunit: Tbis_1357.
5. Orotate + 5-Phospho-alpha-D-ribose 1-diphosphate => Orotidine 5'-phosphate. Orotidine 5'-phosphate + Diphosphate <=> Orotate + 5-Phospho-alpha-D-ribose 1-diphosphate (R01870, EC 2.4.2.10). Catalysed by orotate phosphoribosyltransferase: Tbis_0181.
6. Orotidine 5'-phosphate => UMP. Orotidine 5'-phosphate <=> UMP + CO2 (R00965, EC 4.1.1.23). Catalysed by orotidine-5'-phosphate decarboxylase: Tbis_1358.

[Menaquinone biosynthesis, chorismate (+ polyprenyl-PP) => menaquinol (module M00116, partly present)]
1. Chorismate <=> Isochorismate (R01717, EC 5.4.4.2). Catalysed by menaquinone-specific isochorismate synthase: Tbis_1717.
2. Isochorismate => 2-Succinyl-5-enolpyruvyl-6-hydroxy-3-cyclohexene-1-carboxylate. Isochorismate + 2-Oxoglutarate <=> 2-Succinyl-5-enolpyruvyl-6-hydroxy-3-cyclohexene-1-carboxylate + CO2 (R08165, EC 2.2.1.9). Catalysed by 2-succinyl-5-enolpyruvyl-6-hydroxy-3-cyclohexene-1-carboxylate synthase: Tbis_1708.
3. 2-Succinyl-5-enolpyruvyl-6-hydroxy-3-cyclohexene-1-carboxylate => (1R,6R)-6-Hydroxy-2-succinylcyclohexa-2,4-diene-1-carboxylate. Reaction R08166. No gene is listed for this step.
4. (1R,6R)-6-Hydroxy-2-succinylcyclohexa-2,4-diene-1-carboxylate => 2-Succinylbenzoate. 2-Succinylbenzoate + H2O <=> (1R,6R)-6-Hydroxy-2-succinylcyclohexa-2,4-diene-1-carboxylate (R04031, EC 4.2.1.113). Catalysed by o-succinylbenzoate synthase: Tbis_2001, Tbis_2170.
